Membrane Lipid Metabolism in Sporobacter termitidis DSM 10068
Subsystem of EMBL GEMs Sporobacter termitidis DSM 10068, a genome-scale metabolic model of Sporobacter termitidis DSM 10068. It holds 45 reactions and 17 genes.
The model file names no subsystems; reactions are grouped by the subsystem or pathway that their identifiers have in BiGG, VMH, KEGG or MetaCyc, so a group may be only a fragment of its pathway.

- Butanoyl-CoA + FAD ⇌ Crotonoyl-CoA + FADH2 in the cytosol. Acyl-CoA dehydrogenase (butanoyl-CoA) (EC 1.3.99.3), encoded by WP_073076058.1.
- (S)-3-Hydroxybutanoyl-CoA ⇌ Crotonoyl-CoA + H2O in the cytosol. 3-hydroxyacyl-CoA dehydratase (3-hydroxybutanoyl-CoA) (EC 4.2.1.55), encoded by WP_073082753.1.
- FAD + Hexanoyl-CoA (n-C6:0CoA) ⇌ FADH2 + Trans-Hex-2-enoyl-CoA in the cytosol. Acyl-CoA dehydrogenase (hexanoyl-CoA) (EC 1.3.99.3), encoded by WP_073076058.1.
- (S)-3-Hydroxyhexanoyl-CoA ⇌ H2O + Trans-Hex-2-enoyl-CoA in the cytosol. 3-hydroxyacyl-CoA dehydratase (3-hydroxyhexanoyl-CoA) (EC 4.2.1.74), encoded by WP_073078998.1 or WP_073082753.1.
- FAD + Octanoyl-CoA (n-C8:0CoA) ⇌ FADH2 + Trans-Oct-2-enoyl-CoA in the cytosol. Acyl-CoA dehydrogenase (octanoyl-CoA) (EC 1.3.99.3), encoded by WP_073076058.1.
- (S)-3-Hydroxyoctanoyl-CoA ⇌ H2O + Trans-Oct-2-enoyl-CoA in the cytosol. 3-hydroxyacyl-CoA dehydratase (3-hydroxyoctanoyl-CoA) (EC 4.2.1.74), encoded by WP_073078998.1 or WP_073082753.1.
- Decanoyl-CoA (n-C10:0CoA) + FAD ⇌ Trans-Dec-2-enoyl-CoA + FADH2 in the cytosol. Acyl-CoA dehydrogenase (decanoyl-CoA) (EC 1.3.99.3), encoded by WP_073076058.1.
- (S)-3-Hydroxydecanoyl-CoA ⇌ Trans-Dec-2-enoyl-CoA + H2O in the cytosol. 3-hydroxyacyl-CoA dehydratase (3-hydroxydecanoyl-CoA) (EC 4.2.1.74), encoded by WP_073078998.1 or WP_073082753.1.
- Dodecanoyl-CoA (n-C12:0CoA) + FAD → Trans-Dodec-2-enoyl-CoA + FADH2 in the cytosol. Acyl-CoA dehydrogenase (dodecanoyl-CoA) (EC 1.3.99.3), encoded by WP_073076058.1.
- (S)-3-Hydroxydodecanoyl-CoA ⇌ Trans-Dodec-2-enoyl-CoA + H2O in the cytosol. 3-hydroxyacyl-CoA dehydratase (3-hydroxydodecanoyl-CoA) (EC 4.2.1.74), encoded by WP_073082753.1.
- FAD + Tetradecanoyl-CoA (n-C14:0CoA) ⇌ FADH2 + Trans-Tetradec-2-enoyl-CoA in the cytosol. Acyl-CoA dehydrogenase (tetradecanoyl-CoA) (EC 1.3.99.3), encoded by WP_073076058.1.
- Tetradecenoyl-CoA (n-C14:1CoA) ⇌ Trans-Tetradec-2-enoyl-CoA in the cytosol. 3-cis-2-trans-enoyl-CoA isomerase (EC 5.3.3.8), encoded by WP_073078875.1 or WP_073082753.1.
- (S)-3-Hydroxytetradecanoyl-CoA ⇌ H2O + Trans-Tetradec-2-enoyl-CoA in the cytosol. 3-hydroxyacyl-CoA dehydratase (3-hydroxytetradecanoyl-CoA) (EC 4.2.1.74), encoded by WP_073078998.1 or WP_073082753.1.
- FAD + Stearoyl-CoA (n-C18:0CoA) ⇌ FADH2 + Trans-Octadec-2-enoyl-CoA in the cytosol. Acyl-CoA dehydrogenase (octadecanoyl-CoA), encoded by WP_073076058.1.
- Octadecenoyl-CoA (n-C18:1CoA) ⇌ Trans-Octadec-2-enoyl-CoA in the cytosol. 3-cis-2-trans-enoyl-CoA isomerase (EC 5.3.3.8), encoded by WP_073078875.1 or WP_073082753.1.
- (S)-3-Hydroxyoctadecanoyl-CoA ⇌ H2O + Trans-Octadec-2-enoyl-CoA in the cytosol. 3-hydroxyacyl-CoA dehydratase (3-hydroxyoctadecanoyl-CoA) (EC 4.2.1.134), encoded by WP_073082753.1.
- Hexadecenoyl-CoA (n-C16:1CoA) ⇌ Trans-Hexadec-2-enoyl-CoA in the cytosol. 3-cis-2-trans-enoyl-CoA isomerase (EC 5.3.3.8), encoded by WP_073078875.1 or WP_073082753.1.
- FAD + Palmitoyl-CoA (n-C16:0CoA) ⇌ FADH2 + Trans-Hexadec-2-enoyl-CoA in the cytosol. Acyl-CoA dehydrogenase (hexadecanoyl-CoA) (EC 1.3.99.3), encoded by WP_073076058.1.
- (S)-3-Hydroxyhexadecanoyl-CoA ⇌ H2O + Trans-Hexadec-2-enoyl-CoA in the cytosol. 3-hydroxyacyl-CoA dehydratase (3-hydroxyhexadecanoyl-CoA) (EC 4.2.1.74), encoded by WP_073078998.1 or WP_073082753.1.
- 2 Acetyl-CoA ⇌ Acetoacetyl-CoA + CoA in the cytosol. Acetyl-CoA C-acetyltransferase (EC 2.3.1.9), encoded by WP_073076358.1.
- Acetoacetyl-CoA + H+ + NADH ⇌ (S)-3-Hydroxybutanoyl-CoA + NAD+ in the cytosol. 3-hydroxyacyl-CoA dehydrogenase (acetoacetyl-CoA) (EC 1.1.1.35), encoded by WP_073076338.1 or WP_073082757.1.
- (S)-3-Hydroxybutanoyl-CoA + NAD+ → Acetoacetyl-CoA + H+ + NADH in the cytosol. 3-hydroxyacyl-CoA dehydrogenase (acetoacetyl-CoA) (EC 1.1.1.35), encoded by WP_073078875.1.
- Acetyl-CoA + Butanoyl-CoA ⇌ 3-Oxohexanoyl-CoA + CoA in the cytosol. Acetyl-CoA C-acyltransferase (butanoyl-CoA) (r) (EC 2.3.1.9), encoded by WP_073076358.1.
- 3-Oxohexanoyl-CoA + H+ + NADH ⇌ (S)-3-Hydroxyhexanoyl-CoA + NAD+ in the cytosol. 3-hydroxyacyl-CoA dehydrogenase (3-oxohexanoyl-CoA) (EC 1.1.1.35), encoded by WP_073076338.1 or WP_073082757.1.
- (S)-3-Hydroxyhexanoyl-CoA + NAD+ → 3-Oxohexanoyl-CoA + H+ + NADH in the cytosol. 3-hydroxyacyl-CoA dehydrogenase (3-oxohexanoyl-CoA) (EC 1.1.1.35), encoded by WP_073078875.1.
- Acetyl-CoA + Tetradecanoyl-CoA (n-C14:0CoA) ⇌ 3-Oxohexadecanoyl-CoA + CoA in the cytosol. Acetyl-CoA C-acyltransferase (tetradecanoyl-CoA) (r) (EC 2.3.1.9), no gene assigned.
- 3-Oxohexadecanoyl-CoA + H+ + NADH ⇌ (S)-3-Hydroxyhexadecanoyl-CoA + NAD+ in the cytosol. 3-hydroxyacyl-CoA dehydrogenase (3-oxohexadecanoyl-CoA) (EC 1.1.1.35), encoded by WP_073076338.1 or WP_073082757.1.
- (S)-3-Hydroxyhexadecanoyl-CoA + NAD+ → 3-Oxohexadecanoyl-CoA + H+ + NADH in the cytosol. 3-hydroxyacyl-CoA dehydrogenase (3-oxohexadecanoyl-CoA) (EC 1.1.1.35), encoded by WP_073078875.1.
- 3-Oxooctadecanoyl-CoA + CoA ⇌ Acetyl-CoA + Palmitoyl-CoA (n-C16:0CoA) in the cytosol. Acetyl-CoA acyltransferase (hexadecanoyl-CoA), (r), no gene assigned.
- Acetyl-CoA + ATP + Bicarbonate → ADP + H+ + Malonyl-CoA + Phosphate in the cytosol. Acetyl-CoA carboxylase (EC 6.4.1.2), encoded by (WP_073076905.1 and WP_073077381.1 and WP_073077383.1 and WP_073077385.1) or (WP_073077377.1 and WP_073077381.1 and WP_073077383.1 and WP_073077385.1).
- Acyl carrier protein + Malonyl-CoA ⇌ CoA + Malonyl-[acyl-carrier protein] in the cytosol. Malonyl-CoA-ACP transacylase (EC 2.3.1.86), encoded by WP_073076097.1 and WP_073077371.1.
- Acetyl-ACP + H+ + Malonyl-[acyl-carrier protein] → Acyl carrier protein + Acetoacetyl-ACP + CO2 in the cytosol. Beta-ketoacyl-ACP synthase (EC 2.3.1.86), encoded by WP_073077365.1 or WP_073077375.1.
- Acyl carrier protein + Acetyl-CoA ⇌ Acetyl-ACP + CoA in the cytosol. Acetyl-CoA ACP transacylase (EC 2.3.1.86), encoded by WP_073077365.1 or (WP_073076097.1 and WP_073077365.1) or (WP_073077365.1 and WP_073077367.1).
- Acetyl-CoA + H+ + Malonyl-[acyl-carrier protein] → Acetoacetyl-ACP + CO2 + CoA in the cytosol. Beta-ketoacyl-ACP synthase (2) (EC 2.3.1.180), encoded by WP_073077365.1.
- H+ + Malonyl-[acyl-carrier protein] → Acetyl-ACP + CO2 in the cytosol. Malonyl-ACP decarboxylase (EC 4.1.1.87), encoded by WP_073077365.1.
- 3-Oxooctanoyl-CoA + H+ + NADH ⇌ (S)-3-Hydroxyoctanoyl-CoA + NAD+ in the cytosol. 3-hydroxyacyl-CoA dehydrogenase (3-oxooctanoyl-CoA) (EC 1.1.1.35), encoded by WP_073076338.1 or WP_073082757.1.
- (S)-3-Hydroxyoctanoyl-CoA + NAD+ → 3-Oxooctanoyl-CoA + H+ + NADH in the cytosol. 3-hydroxyacyl-CoA dehydrogenase (3-oxooctanoyl-CoA) (EC 1.1.1.35), encoded by WP_073078875.1.
- 3-Oxodecanoyl-CoA + H+ + NADH ⇌ (S)-3-Hydroxydecanoyl-CoA + NAD+ in the cytosol. 3-hydroxyacyl-CoA dehydrogenase (3-oxodecanoyl-CoA) (EC 1.1.1.35), encoded by WP_073076338.1 or WP_073082757.1.
- (S)-3-Hydroxydecanoyl-CoA + NAD+ → 3-Oxodecanoyl-CoA + H+ + NADH in the cytosol. 3-hydroxyacyl-CoA dehydrogenase (3-oxodecanoyl-CoA) (EC 1.1.1.35), encoded by WP_073078875.1.
- 3-Oxododecanoyl-CoA + H+ + NADH ⇌ (S)-3-Hydroxydodecanoyl-CoA + NAD+ in the cytosol. 3-hydroxyacyl-CoA dehydrogenase (3-oxododecanoyl-CoA) (EC 1.1.1.35), encoded by WP_073076338.1 or WP_073082757.1.
- (S)-3-Hydroxydodecanoyl-CoA + NAD+ → 3-Oxododecanoyl-CoA + H+ + NADH in the cytosol. 3-hydroxyacyl-CoA dehydrogenase (3-oxododecanoyl-CoA) (EC 1.1.1.35), encoded by WP_073078875.1.
- 3-Oxotetradecanoyl-CoA + H+ + NADH ⇌ (S)-3-Hydroxytetradecanoyl-CoA + NAD+ in the cytosol. 3-hydroxyacyl-CoA dehydrogenase (3-oxotetradecanoyl-CoA) (EC 1.1.1.35), encoded by WP_073076338.1 or WP_073082757.1.
- (S)-3-Hydroxytetradecanoyl-CoA + NAD+ → 3-Oxotetradecanoyl-CoA + H+ + NADH in the cytosol. 3-hydroxyacyl-CoA dehydrogenase (3-oxotetradecanoyl-CoA) (EC 1.1.1.35), encoded by WP_073078875.1.
- 3-Oxooctadecanoyl-CoA + H+ + NADH ⇌ (S)-3-Hydroxyoctadecanoyl-CoA + NAD+ in the cytosol. 3-hydroxyacyl-CoA dehydrogenase (3-oxooctadecanoyl-CoA), peroxisomal (EC 1.1.1.35), encoded by WP_073076338.1 or WP_073082757.1.
- (S)-3-Hydroxyoctadecanoyl-CoA + NAD+ → 3-Oxooctadecanoyl-CoA + H+ + NADH in the cytosol. 3-hydroxyacyl-CoA dehydrogenase (3-oxooctadecanoyl-CoA) (EC 1.1.1.35), encoded by WP_073078875.1.